Nucleotides in an organism or community that the file does not name
Subsystem of TequiWA (maureencarey/paradigm), a genome-scale metabolic model of an organism or community that the file does not name. It holds 4 reactions and 5 genes.
The model file names no subsystems; reactions are grouped by the subsystem or pathway that their identifiers have in BiGG, VMH, KEGG or MetaCyc, so a group may be only a fragment of its pathway.

reaction | equation | compartment | EC | gene rule | PMID
SADT: Sulfate adenylyltransferase | ATP + H+ + Sulfate → Adenosine 5'-phosphosulfate + Diphosphate | cytosol | 2.7.7.4 | BEWA_018970-t26_1-p1 or BEWA_038000-t26_1-p1 | -
NDPK10: Nucleoside-diphosphate kinase (ATP dIDP) | ATP + DIDP; 2'-deoxyinosine-5'-diphosphate(3-) → ADP + DITP(4-) | cytosol | 2.7.4.6 | BEWA_021630-t26_1-p1 | -
ADKd: Adenylate kinase (d form) | DAMP + DATP → 2 DADP | cytosol | - | BEWA_041490-t26_1-p1 or BEWA_045860-t26_1-p1 | -
DNTP: Dinucleosidetriphosphatase | P1,P3-Bis(5'-adenosyl) triphosphate + H2O → ADP + AMP + 2 H+ | cytosol | 3.6.1.29 | - | -